One subsystem of Acacae.tcds.top4.gramPosN.cim8.manual (NoraBeier/cAAMsGEMs_of_SIHUMIx), a genome-scale metabolic model of an organism or community that the file does not name: 5 reactions and 4 genes.
The model file names no subsystems; reactions are grouped by the subsystem or pathway that their identifiers have in BiGG, VMH, KEGG or MetaCyc, so a group may be only a fragment of its pathway.

1. Dihydropyrimidinase (5,6-dihydrouracil), EC 3.5.2.2
   5,6-dihydrouracil + H2O → N-Carbamoyl-beta-alanine + H+  (cytosol)
   Genes: lcl_CP036345_1_prot_QMW69902_1_145
   Rhea 16121, 16122; KEGG R02269; MetaNetX MNXR97432

2. B-ureidopropionase, EC 3.5.1.6
   N-Carbamoyl-beta-alanine + H2O + 2 H+ → Beta-Alanine + CO2 + Ammonium  (cytosol)
   Genes: lcl_CP036345_1_prot_QMW69905_1_148
   Rhea 11184, 11185; KEGG R00905; MetaNetX MNXR96347

3. Dihydropyrimidinase (dihydrothymine), EC 3.5.2.2
   5,6-Dihydrothymine + H2O → 3-Ureidoisobutyrate + H+  (cytosol)
   Genes: lcl_CP036345_1_prot_QMW69902_1_145 or lcl_CP036345_1_prot_QMW70786_1_1096
   Rhea 37335, 37336; MetaNetX MNXR97433

4. Dihydrouracil dehydrogenase (NADP), EC 1.3.1.2
   5,6-dihydrouracil + NADP+ ⇌ H+ + NADPH + Uracil  (cytosol)
   Genes: lcl_CP036345_1_prot_QMW69901_1_144
   Rhea 18093, 18094; KEGG R00978; MetaNetX MNXR97814

5. Dihydrothymin dehydrogenase (NADP), EC 1.3.1.2
   5,6-Dihydrothymine + NADP+ ⇌ H+ + NADPH + Thymine  (cytosol)
   MetaNetX MNXR97815

Subsystem: Pyrimidine catabolism